C5-branched dibasic acid metabolism in Saccharomyces cerevisiae S288C
Subsystem of GECKO model of TFA model of The Consensus Genome-Scale Metabolic Model of Yeast (SchubertP/DeleteriousGenes), a genome-scale metabolic model of Saccharomyces cerevisiae S288C. It holds 9 reactions and 4 genes.

- cis-aconitate => trans-aconitate + flux forward coupling for R_ACONIs in the cytoplasm. spontaneous cis-aconitate(3-) to trans-aconitate (EC 5.3.3.7), no gene assigned. PMID 11329290.
- S-adenosyl-L-methionine + trans-aconitate + 91.9788 Trans-aconitate 3-methyltransferase => (2E)-3-(methoxycarbonyl)pent-2-enedioic acid + S-adenosyl-L-homocysteine in the cytoplasm. trans-aconitate 3-methyltransferase (EC 2.1.1.145), encoded by TMT1 [YER175C]. PMID 15147181.
- trans-aconitate => cis-aconitate + flux reverse coupling for R_ACONIs in the cytoplasm. spontaneous cis-aconitate(3-) to trans-aconitate (rev) (EC 5.3.3.7), no gene assigned. PMID 11329290.
- ATP [mitochondrion] + CoA [mitochondrion] + itaconate [mitochondrion] + 2.23466 Succinate--CoA ligase [ADP-forming] subunit beta, mitochondrial [mitochondrion] + 1.66914 Succinate--CoA ligase [ADP-forming] subunit alpha, mitochondrial [mitochondrion] => ADP [mitochondrion] + itaconyl-CoA [mitochondrion] + phosphate [mitochondrion] + flux forward coupling for R_ITCOALm [cytoplasm]. itaconate-CoA ligase (ADP-forming) (EC 6.2.1.5), encoded by LSC2 [YGR244C] and LSC1 [YOR142W]. PMID 9874242.
- ADP [mitochondrion] + itaconyl-CoA [mitochondrion] + phosphate [mitochondrion] + 2.23466 Succinate--CoA ligase [ADP-forming] subunit beta, mitochondrial [mitochondrion] + 1.66914 Succinate--CoA ligase [ADP-forming] subunit alpha, mitochondrial [mitochondrion] => ATP [mitochondrion] + CoA [mitochondrion] + itaconate [mitochondrion] + flux reverse coupling for R_ITCOALm [cytoplasm]. itaconate-CoA ligase (ADP-forming) (rev) (EC 6.2.1.5), encoded by LSC2 [YGR244C] and LSC1 [YOR142W]. PMID 9874242.
- cis-aconitate [mitochondrion] => trans-aconitate [mitochondrion] + flux forward coupling for R_r_1008 [cytoplasm]. spontaneous cis-aconitate(3-) to trans-aconitate, no gene assigned. PMID 11329290.
- trans-aconitate [mitochondrion] => cis-aconitate [mitochondrion] + flux reverse coupling for R_r_1008 [cytoplasm]. spontaneous cis-aconitate(3-) to trans-aconitate (rev), no gene assigned. PMID 11329290.
- 4-hydroxy-4-methyl-2-oxoglutarate + 0.649665 4-hydroxy-4-methyl-2-oxoglutarate aldolase => 2 pyruvate + flux forward coupling for R_r_4184 in the cytoplasm. 4-hydroxy-4-methyl-2-oxoglutarate pyruvate-lyase (pyruvate-forming) (EC 4.1.1.3, 4.1.3.17), encoded by YER010C.
- 2 pyruvate + 0.649665 4-hydroxy-4-methyl-2-oxoglutarate aldolase => 4-hydroxy-4-methyl-2-oxoglutarate + flux reverse coupling for R_r_4184 in the cytoplasm. 4-hydroxy-4-methyl-2-oxoglutarate pyruvate-lyase (pyruvate-forming) (rev) (EC 4.1.1.3, 4.1.3.17), encoded by YER010C.